A KEGG organism pathway
Organism: Serratia sp. SCBI (Prokaryotes > Bacteria > Enterobacteria > Serratia)
The steps and any description are KEGG's general ones. This genome's genes are matched to them by orthology.

## Reaction sequence 1
(1) beta-D-Glucose 6-phosphate => D-Glucono-1,5-lactone 6-phosphate. beta-D-Glucose 6-phosphate + NADP+ <=> D-Glucono-1,5-lactone 6-phosphate + NADPH + H+ (R02736, EC 1.1.1.363, 1.1.1.49). Catalysed by glucose-6-phosphate 1-dehydrogenase: SERRSCBI_13080. Alternatively: beta-D-Glucose 6-phosphate + NAD+ <=> D-Glucono-1,5-lactone 6-phosphate + NADH + H+ (R10907, EC 1.1.1.363). Catalysed by glucose-6-phosphate 1-dehydrogenase: SERRSCBI_13080.
(2) D-Glucono-1,5-lactone 6-phosphate => 6-Phospho-D-gluconate. D-Glucono-1,5-lactone 6-phosphate + H2O <=> 6-Phospho-D-gluconate (R02035, EC 3.1.1.31). Catalysed by 6-phosphogluconolactonase: SERRSCBI_06010, SERRSCBI_20190, SERRSCBI_20925.
(3) 6-Phospho-D-gluconate => D-Ribulose 5-phosphate. 6-Phospho-D-gluconate + NADP+ <=> D-Ribulose 5-phosphate + CO2 + NADPH + H+ (R01528, EC 1.1.1.44). Catalysed by 6-phosphogluconate dehydrogenase: SERRSCBI_07535. Alternatively: 6-Phospho-D-gluconate + NAD+ <=> D-Ribulose 5-phosphate + CO2 + NADH + H+ (R10221, EC 1.1.1.343). Catalysed by 6-phosphogluconate dehydrogenase: SERRSCBI_07535.
(4) D-Ribulose 5-phosphate <=> D-Xylulose 5-phosphate (R01529, EC 5.1.3.1). Catalysed by ribulose-phosphate 3-epimerase: SERRSCBI_22030.
(5) From the product of step 3: D-Ribulose 5-phosphate <=> D-Ribose 5-phosphate. D-Ribose 5-phosphate <=> D-Ribulose 5-phosphate (R01056, EC 5.3.1.6). Catalysed by ribose 5-phosphate isomerase A: SERRSCBI_19625; ribose 5-phosphate isomerase B: SERRSCBI_17480.
(6) D-Ribose 5-phosphate + D-Xylulose 5-phosphate <=> Sedoheptulose 7-phosphate + D-Glyceraldehyde 3-phosphate. Sedoheptulose 7-phosphate + D-Glyceraldehyde 3-phosphate <=> D-Ribose 5-phosphate + D-Xylulose 5-phosphate (R01641, EC 2.2.1.1). Catalysed by transketolase: SERRSCBI_16625, SERRSCBI_16630, SERRSCBI_17490, SERRSCBI_19755.
(7) Sedoheptulose 7-phosphate + D-Glyceraldehyde 3-phosphate <=> D-Erythrose 4-phosphate + D-Fructose 6-phosphate (R08575, EC 2.2.1.2). Catalysed by transaldolase: SERRSCBI_03085, SERRSCBI_17485.
(8) D-Erythrose 4-phosphate + D-Xylulose 5-phosphate <=> D-Fructose 6-phosphate + D-Glyceraldehyde 3-phosphate. D-Fructose 6-phosphate + D-Glyceraldehyde 3-phosphate <=> D-Erythrose 4-phosphate + D-Xylulose 5-phosphate (R01067, EC 2.2.1.1). Catalysed by transketolase: SERRSCBI_16625, SERRSCBI_16630, SERRSCBI_17490, SERRSCBI_19755.
(9) D-Fructose 6-phosphate <=> alpha-D-Glucose 6-phosphate. alpha-D-Glucose 6-phosphate <=> D-Fructose 6-phosphate (R13199, EC 5.3.1.9). Catalysed by glucose-6-phosphate isomerase: pgi (SERRSCBI_21470).
(10) alpha-D-Glucose 6-phosphate <=> beta-D-Glucose 6-phosphate (R02739, EC 5.3.1.9). Catalysed by glucose-6-phosphate isomerase: pgi.

## Reaction sequence 2
(1) beta-D-Glucose 6-phosphate => D-Glucono-1,5-lactone 6-phosphate. Reaction R02736 (SERRSCBI_13080), as in step 1 of reaction sequence 1.
(2) D-Glucono-1,5-lactone 6-phosphate => 6-Phospho-D-gluconate. Reaction R02035 (SERRSCBI_06010, SERRSCBI_20190, SERRSCBI_20925), as in step 2 of reaction sequence 1.
(3) 6-Phospho-D-gluconate => 2-Dehydro-3-deoxy-6-phospho-D-gluconate. 6-Phospho-D-gluconate <=> 2-Dehydro-3-deoxy-6-phospho-D-gluconate + H2O (R02036, EC 4.2.1.12). Catalysed by phosphogluconate dehydratase: SERRSCBI_21555.
(4) 2-Dehydro-3-deoxy-6-phospho-D-gluconate <=> D-Glyceraldehyde 3-phosphate + Pyruvate (R05605, EC 4.1.2.14). Catalysed by 2-dehydro-3-deoxyphosphogluconate aldolase / (4S)-4-hydroxy-2-oxoglutarate aldolase: SERRSCBI_13075.

## Reaction sequence 3 (genes listed for only part of it)
(1) D-Ribulose 5-phosphate + Formaldehyde <=> D-arabino-Hex-3-ulose 6-phosphate. Reaction R05338. No gene is listed for this step.
(2) D-arabino-Hex-3-ulose 6-phosphate <=> D-Fructose 6-phosphate. Reaction R05339. No gene is listed for this step.
(3) D-Fructose 6-phosphate => D-Fructose 1,6-bisphosphate. ATP + D-Fructose 6-phosphate <=> ADP + D-Fructose 1,6-bisphosphate (R00756, EC 2.7.1.11). Catalysed by 6-phosphofructokinase 1: SERRSCBI_22960.
(4) D-Fructose 1,6-bisphosphate <=> D-Glyceraldehyde 3-phosphate. D-Fructose 1,6-bisphosphate <=> Glycerone phosphate + D-Glyceraldehyde 3-phosphate (R01068, EC 4.1.2.13). Catalysed by fructose-bisphosphate aldolase, class II: SERRSCBI_19685; fructose-bisphosphate aldolase, class I: SERRSCBI_17860.

## Further reactions
* D-Ribose 5-phosphate <=> 5-Phospho-alpha-D-ribose 1-diphosphate. ATP + D-Ribose 5-phosphate <=> AMP + 5-Phospho-alpha-D-ribose 1-diphosphate (R01049, EC 2.7.6.1). Catalysed by ribose-phosphate pyrophosphokinase: SERRSCBI_09410.
* 2-Dehydro-3-deoxy-D-gluconate => 2-Dehydro-3-deoxy-6-phospho-D-gluconate. ATP + 2-Dehydro-3-deoxy-D-gluconate <=> ADP + 2-Dehydro-3-deoxy-6-phospho-D-gluconate (R01541, EC 2.7.1.45). Catalysed by 2-dehydro-3-deoxygluconokinase: SERRSCBI_00275, SERRSCBI_22690.
* D-Fructose 1,6-bisphosphate => D-Fructose 6-phosphate. D-Fructose 1,6-bisphosphate + H2O <=> D-Fructose 6-phosphate + Orthophosphate (R00762, EC 3.1.3.11). Catalysed by fructose-1,6-bisphosphatase II: glpX (SERRSCBI_22920); fructose-1,6-bisphosphatase I: SERRSCBI_01865.
* alpha-D-Glucose 6-phosphate <=> beta-D-Fructose 6-phosphate (R02740, EC 5.3.1.9). Catalysed by glucose-6-phosphate isomerase: pgi.
* D-Gluconic acid => 6-Phospho-D-gluconate. ATP + D-Gluconic acid <=> ADP + 6-Phospho-D-gluconate (R01737, EC 2.7.1.12). Catalysed by gluconokinase: gntK (SERRSCBI_21545), gntK (SERRSCBI_22305).
* D-Gluconic acid <=> 2-Keto-D-gluconic acid. D-Gluconic acid + NADP+ <=> 2-Keto-D-gluconic acid + NADPH + H+ (R01739, EC 1.1.1.215). Catalysed by glyoxylate/hydroxypyruvate/2-ketogluconate reductase: SERRSCBI_00265.
* D-Gluconic acid => 2-Keto-D-gluconic acid. D-Gluconic acid + FAD <=> 2-Keto-D-gluconic acid + FADH2 (R01741, EC 1.1.99.3). Catalysed by gluconate 2-dehydrogenase alpha chain: SERRSCBI_10140; gluconate 2-dehydrogenase gamma chain: SERRSCBI_10135.
* D-Ribose <=> D-Ribose 5-phosphate. ATP + D-Ribose <=> ADP + D-Ribose 5-phosphate (R01051, EC 2.7.1.15). Catalysed by ribokinase: SERRSCBI_19495, SERRSCBI_23360.
* alpha-D-Ribose 1-phosphate <=> D-Ribose 5-phosphate (R01057, EC 5.4.2.2, 5.4.2.7). Catalysed by phosphoglucomutase: SERRSCBI_05695; phosphopentomutase: SERRSCBI_02950.
* 2-Deoxy-D-ribose 1-phosphate <=> 2-Deoxy-D-ribose 5-phosphate (R02749, EC 5.4.2.7). Catalysed by phosphopentomutase: SERRSCBI_02950.
* 2-Deoxy-D-ribose 5-phosphate <=> D-Glyceraldehyde 3-phosphate. 2-Deoxy-D-ribose 5-phosphate <=> D-Glyceraldehyde 3-phosphate + Acetaldehyde (R01066, EC 4.1.2.4). Catalysed by deoxyribose-phosphate aldolase: SERRSCBI_02940, SERRSCBI_07760.
* Deoxyribose <=> 2-Deoxy-D-ribose 5-phosphate. 2-Deoxy-D-ribose 5-phosphate + ADP <=> Deoxyribose + ATP (R02750, EC 2.7.1.15). Catalysed by ribokinase: SERRSCBI_19495, SERRSCBI_23360.
* D-Glucose => D-Glucono-1,5-lactone. D-Glucose + Ubiquinone <=> D-Glucono-1,5-lactone + Ubiquinol (R06620, EC 1.1.5.2). Catalysed by quinoprotein glucose dehydrogenase: SERRSCBI_14990.
* D-Ribose 1,5-bisphosphate => 5-Phospho-alpha-D-ribose 1-diphosphate. D-Ribose 1,5-bisphosphate + ATP <=> 5-Phospho-alpha-D-ribose 1-diphosphate + ADP (R06836, EC 2.7.4.23). Catalysed by ribose 1,5-bisphosphokinase: SERRSCBI_02125.

## Compounds on the reference map, across all species
Pyruvate; D-Glucose; D-Fructose 6-phosphate; D-Ribose 5-phosphate; D-Glyceraldehyde 3-phosphate; 5-Phospho-alpha-D-ribose 1-diphosphate; D-Ribose; 3-Phospho-D-glycerate; D-Glucono-1,5-lactone; D-Ribulose 5-phosphate; 2-Dehydro-3-deoxy-D-gluconate; beta-D-Glucose; D-Xylulose 5-phosphate; D-Gluconic acid; D-Glycerate; D-Erythrose 4-phosphate; 6-Phospho-D-gluconate; D-Fructose 1,6-bisphosphate; D-Glyceraldehyde; alpha-D-Ribose 1-phosphate; 2-Phospho-D-glycerate; alpha-D-Glucose 6-phosphate; 2-Deoxy-D-ribose 1-phosphate; 2-Deoxy-D-ribose 5-phosphate; D-Ribose 1,5-bisphosphate; beta-D-Glucose 6-phosphate; D-Ribulose 1,5-bisphosphate; 6-Phospho-2-dehydro-D-gluconate; D-Glucono-1,5-lactone 6-phosphate; Deoxyribose; Sedoheptulose; 2-Amino-2-deoxy-D-gluconate; 2-Dehydro-3-deoxy-6-phospho-D-gluconate; Sedoheptulose 7-phosphate; D-arabino-Hex-3-ulose 6-phosphate; 2-Keto-D-gluconic acid; D-Glucosaminate-6-phosphate

This pathway is Pentose phosphate pathway - Serratia sp. SCBI.
KEGG pathway sers00030
Class: Metabolism > Carbohydrate metabolism

The pentose phosphate pathway is a process of glucose turnover that produces NADPH as reducing equivalents and pentoses as essential parts of nucleotides. There are two different phases in the pathway. One is irreversible oxidative phase in which glucose-6P is converted to ribulose-5P by oxidative decarboxylation, and NADPH is generated. The other is reversible non-oxidative phase in which phosphorylated sugars are interconverted to generate xylulose-5P, ribulose-5P, and ribose-5P. Phosphoribosyl pyrophosphate (PRPP) formed from ribose-5P is an activated compound used in the biosynthesis of histidine and purine/pyrimidine nucleotides. This pathway map also shows the Entner-Doudoroff pathway where 6-P-gluconate is dehydrated and then cleaved into pyruvate and glyceraldehyde-3P.

## Modules complete in this genome
* Glucuronate degradation, glucuronate => pyruvate + glyceraldehyde-3P (M00061)
* Pentose phosphate pathway (Pentose phosphate cycle) (M00004)
* PRPP biosynthesis, ribose-5P => PRPP (M00005)
* Pentose phosphate pathway, oxidative phase, glucose-6P => ribulose-5P (M00006)
* Pentose phosphate pathway, non-oxidative phase, fructose-6P => ribose-5P (M00007)
* Entner-Doudoroff pathway, glucose-6P => glyceraldehyde-3P + pyruvate (M00008)

## Related pathways
* Glycolysis / Gluconeogenesis; Pentose and glucuronate interconversions; Galactose metabolism; Purine metabolism; Pyrimidine metabolism; Histidine metabolism; Glyoxylate and dicarboxylate metabolism; Vitamin B6 metabolism
